One subsystem of Path2Models BMID000000141035, a genome-scale metabolic model of Helicobacter pylori ELS37: 2 reactions and 2 genes.
The model assigns no subsystems; reactions are grouped by the KEGG pathway of their KEGG reaction, so a group may be only a fragment of its pathway. Arrows are two-way because the pipeline did not curate directions.

- arachidonate + 1-acylglycerophosphocholine ⇌ a 1,2-diacyl-sn-glycero-3-phosphocholine + H2O in the intracellular. Phosphatidylcholine 2-acylhydrolase (EC 3.1.1.4), encoded by HPELS_04365. KEGG R01317.
- H(+) + an L-amino acid + leukotriene C4 ⇌ 5-L-glutamyl amino acid + leukotriene D4 in the intracellular. (5-Glutamyl)-peptide:amino-acid 5-glutamyltransferase (EC 2.3.2.2), encoded by HPELS_01070. KEGG R03867.

Genes: HPELS_04365, HPELS_01070

Subsystem: Arachidonic acid metabolism